AGORA2 Escherichia coli PA24: Drug metabolism (part 1 of 2)
Organism: Escherichia coli PA24
184 reactions and 4 genes.

- 1-hydroxy S-ibuprofen-glucuronide + Water -> 1-hydroxy S-ibuprofen + D-glucuronate + proton in the cytosol. 1-hydroxy S-ibuprofen beta-glucuronidase, encoded by 1005499.3.2072_56.peg or 1005499.3.2073_56.peg.
- 1-OH-midazolam-glucuronide + Water -> 1-OH-midazolam + D-glucuronate in the cytosol. 1-OH-midazolam-glucuronide beta-glucuronidase, encoded by 1005499.3.2072_56.peg or 1005499.3.2073_56.peg.
- 2-hydroxy-atorvastatin-acyl-glucuronide + Water -> 2-hydroxy-atorvastatin-acid / ortho-hydroxy-atorvastatin acid + D-glucuronate + proton in the cytosol. 2-hydroxy-atorvastatin-acyl-glucuronide beta-glucuronidase, encoded by 1005499.3.2072_56.peg or 1005499.3.2073_56.peg.
- 2-hydroxy-atorvastatin-lactone-glucuronide + Water -> 2-hydroxy-atorvastatin-lactone / ortho-hydroxy-atorvastatin lactone + D-glucuronate in the cytosol. 2-hydroxy-atorvastatin-lactone-glucuronide beta-glucuronidase, encoded by 1005499.3.2072_56.peg or 1005499.3.2073_56.peg.
- 2-hydroxy S-ibuprofen-glucuronide + Water -> 2-hydroxy-S-ibuprofen + D-glucuronate + proton in the cytosol. 2-hydroxy-S-ibuprofen beta-glucuronidase, encoded by 1005499.3.2072_56.peg or 1005499.3.2073_56.peg.
- 2-Hydroxy Carbamazepine Glucuronide + Water -> 2-Hydroxycarbamazepine + D-glucuronate in the cytosol. 2-Hydroxy Carbamazepine Glucuronide beta-glucuronidase, encoded by 1005499.3.2072_56.peg or 1005499.3.2073_56.peg.
- 2-Hydroxymetronidazole Glucuronide + Water -> 2-Hydroxymetronidazole + D-glucuronate in the cytosol. 2-Hydroxymetronidazole Glucuronide beta-glucuronidase, encoded by 1005499.3.2072_56.peg or 1005499.3.2073_56.peg.
- 3-hydroxy S-ibuprofen-glucuronide + Water -> 3-hydroxy S-ibuprofen + D-glucuronate + proton in the cytosol. 3-hydroxy S-ibuprofen beta-glucuronidase, encoded by 1005499.3.2072_56.peg or 1005499.3.2073_56.peg.
- 3-Hydroxy Carbamazepine Glucuronide + Water -> 3-Hydroxycarbamazepine + D-glucuronate in the cytosol. 3-Hydroxy Carbamazepine Glucuronide beta-glucuronidase, encoded by 1005499.3.2072_56.peg or 1005499.3.2073_56.peg.
- 3-Hydroxydesloratadine Glucuronide + Water -> 3-Hydroxydesloratadine + D-glucuronate in the cytosol. 3-Hydroxydesloratadine Glucuronide beta-glucuronidase, encoded by 1005499.3.2072_56.peg or 1005499.3.2073_56.peg.
- 3-Hydroxy N-Desethylamiodarone Glucuronide (3-Hydroxy_MDEA_Glc) (M15) + Water -> 3-Hydroxy N-Desethylamiodarone (3-Hydroxy_MDEA) (M8) + D-glucuronate in the cytosol. 3-Hydroxy N-Desethylamiodarone Glucuronide (3-Hydroxy_MDEA_Glc) (M15) beta-glucuronidase, encoded by 1005499.3.2072_56.peg or 1005499.3.2073_56.peg.
- 3-Hydroxymorphinan O-Glucuronide + Water -> 3-Hydroxymorphinan + D-glucuronate in the cytosol. 3-Hydroxymorphinan O-Glucuronide beta-glucuronidase, encoded by 1005499.3.2072_56.peg or 1005499.3.2073_56.peg.
- 4-Dehydroxytempol 1-O-Glucuronide + Water -> 4-Dehydroxytempol + D-glucuronate + proton in the cytosol. 4-Dehydroxytempol 1-O-Glucuronide beta-glucuronidase, encoded by 1005499.3.2072_56.peg or 1005499.3.2073_56.peg.
- 4-OH-midazolam-glucuronide + Water -> 4-OH-midazolam + D-glucuronate in the cytosol. 4-OH-midazolam-glucuronide beta-glucuronidase, encoded by 1005499.3.2072_56.peg or 1005499.3.2073_56.peg.
- 4-Hydroxydiclofenac Glucuronide + Water -> 4-Hydroxydiclofenac + D-glucuronate + proton in the cytosol. 4-Hydroxydiclofenac Glucuronide beta-glucuronidase, encoded by 1005499.3.2072_56.peg or 1005499.3.2073_56.peg.
- 4-Hydroxybenzyl Ketoprofen Glucuronide + Water -> 4-Hydroxybenzyl Ketoprofen + D-glucuronate + proton in the cytosol. 4-Hydroxybenzyl Ketoprofen Glucuronide beta-glucuronidase, encoded by 1005499.3.2072_56.peg or 1005499.3.2073_56.peg.
- 4-Hydroxy Levamisole Glucuronide + Water -> 4-Hydroxy Levamisole (M1) + D-glucuronate in the cytosol. 4-Hydroxy Levamisole Glucuronide beta-glucuronidase, encoded by 1005499.3.2072_56.peg or 1005499.3.2073_56.peg.
- 4-Hydroxymethamphetamine Glucuronide + Water -> 4-Hydroxymethamphetamine + D-glucuronate + proton in the cytosol. 4-Hydroxymethamphetamine Glucuronide beta-glucuronidase, encoded by 1005499.3.2072_56.peg or 1005499.3.2073_56.peg.
- 4-Hydroxypropranolol Glucuronide + Water -> 4-Hydroxypropanolol + D-glucuronate in the cytosol. 4-Hydroxypropranolol Glucuronide beta-glucuronidase, encoded by 1005499.3.2072_56.peg or 1005499.3.2073_56.peg.
- 4-Hydroxy Triazolam Glucuronide + Water -> 4-Hydroxytriazolam + D-glucuronate in the cytosol. 4-Hydroxy Triazolam Glucuronide beta-glucuronidase, encoded by 1005499.3.2072_56.peg or 1005499.3.2073_56.peg.
- 4-Hydroxyvoriconazole Glucuronide + Water -> 4-Hydroxyvoriconazole + D-glucuronate + proton in the cytosol. 4-Hydroxyvoriconazole Glucuronide beta-glucuronidase, encoded by 1005499.3.2072_56.peg or 1005499.3.2073_56.peg.
- 5-hydroxy-fluvastatin-glucuronide + Water -> 5-hydroxy-fluvastatin + D-glucuronate in the cytosol. 5-hydroxy-fluvastatin-glucuronide beta-glucuronidase, encoded by 1005499.3.2072_56.peg or 1005499.3.2073_56.peg.
- 5-Hydroxy-Sulfapyridine-O-Glucuronide + Water -> 5-Hydroxy-Sulfapyridine + D-glucuronate + proton in the cytosol. 5-Hydroxy-Sulfapyridine-O-Glucuronide beta-glucuronidase, encoded by 1005499.3.2072_56.peg or 1005499.3.2073_56.peg.
- 6-beta-OH-gliclazide-glucuronide + Water -> 6-beta-OH-gliclazide + D-glucuronate in the cytosol. 6-beta-OH-gliclazide-glucuronide beta-glucuronidase, encoded by 1005499.3.2072_56.peg or 1005499.3.2073_56.peg.
- 6-hydroxy-fluvastatin-glucuronide + Water -> 6-hydroxy-fluvastatin + D-glucuronate in the cytosol. 6-hydroxy-fluvastatin-glucuronide beta-glucuronidase, encoded by 1005499.3.2072_56.peg or 1005499.3.2073_56.peg.
- 7-beta-OH-gliclazide-glucuronide + Water -> 7-beta-OH-gliclazide + D-glucuronate in the cytosol. 7-beta-OH-gliclazide beta-glucuronidase, encoded by 1005499.3.2072_56.peg or 1005499.3.2073_56.peg.
- 7-hydroxy-Efavirenz Glucuronide + Water -> 7-hydroxy-Efavirenz + D-glucuronate + proton in the cytosol. 7-hydroxy-Efavirenz Glucuronide beta-glucuronidase, encoded by 1005499.3.2072_56.peg or 1005499.3.2073_56.peg.
- 8,14-Dihydroxyefavirenz Glucuronide + Water -> 8,14-Dihydroxyefavirenz + D-glucuronate + proton in the cytosol. 8 14-Dihydroxyefavirenz Glucuronide beta-glucuronidase, encoded by 1005499.3.2072_56.peg or 1005499.3.2073_56.peg.
- 8-hydroxy-Efavirenz Glucuronide + Water -> 8-hydroxy-Efavirenz + D-glucuronate + proton in the cytosol. 8-hydroxy-Efavirenz Glucuronide beta-glucuronidase, encoded by 1005499.3.2072_56.peg or 1005499.3.2073_56.peg.
- 5-Aminosalicylic Acid (Mesalamine) + Acetyl-CoA -> N-Acetyl-5-Aminosalicylic Acid + Coenzyme A in the cytosol. 5-aminosalicylic acid acetylation, encoded by 1005499.3.1888_48.peg.
- Acetaminophen glucuronide + Water -> acetaminophen/ paracetamol + D-glucuronate in the cytosol. Acetaminophen glucuronide beta-glucuronidase, encoded by 1005499.3.2072_56.peg or 1005499.3.2073_56.peg.
- Acetaminophen Glucuronide + Water -> acetaminophen/ paracetamol + D-glucuronate in the cytosol. Acetaminophen Glucuronide beta-glucuronidase, encoded by 1005499.3.2072_56.peg or 1005499.3.2073_56.peg.
- Acetyl 4-Aminobenzoylglycine Glucuronide + Water -> Acetyl 4-Aminobenzoylglycine + D-glucuronate in the cytosol. Acetyl 4-Aminobenzoylglycine Glucuronide beta-glucuronidase, encoded by 1005499.3.2072_56.peg or 1005499.3.2073_56.peg.
- O2 [periplasm] + R788 (Fostamatinib) [periplasm] -> Carbon dioxide [periplasm] + proton [cytosol] + hydrogenphosphate [cytosol] + R406 [periplasm]. Glycerone Phosphate Phosphohydrolase (Fostamatinib), periplasmatic, no gene assigned.
- 4-Hydroxyalprazolam Glucuronide + Water -> 4-Hydroxyalprazolam + D-glucuronate in the cytosol. 4-Hydroxyalprazolam Glucuronide beta-glucuronidase, encoded by 1005499.3.2072_56.peg or 1005499.3.2073_56.peg.
- Alpha-Hydroxyalprazolam Glucuronide + Water -> Alpha-Hydroxyalprazolam + D-glucuronate in the cytosol. Alpha-Hydroxyalprazolam Glucuronide beta-glucuronidase, encoded by 1005499.3.2072_56.peg or 1005499.3.2073_56.peg.
- Desmethylalfentanil Glucuronide (AM14 Glucuronide) + Water -> Desmethylalfentanil (AM14) + D-glucuronate + proton in the cytosol. Desmethylalfentanil Glucuronide (AM14 Glucuronide) beta-glucuronidase, encoded by 1005499.3.2072_56.peg or 1005499.3.2073_56.peg.
- AM1c-glucuronide (cyclosporine) + Water -> AM1c (cyclosporine) + D-glucuronate in the cytosol. AM1c-glucuronide (cyclosporine) beta-glucuronidase, encoded by 1005499.3.2072_56.peg or 1005499.3.2073_56.peg.
- N-(4-Hydroxyphenyl)Propanamide Glucuronide (AM5 Glucuronide) + Water -> N-(4-Hydroxyphenyl)Propanamide (AM5) + D-glucuronate + proton in the cytosol. N-(4-Hydroxyphenyl)Propanamide Glucuronide (AM5 Glucuronide) beta-glucuronidase, encoded by 1005499.3.2072_56.peg or 1005499.3.2073_56.peg.
- Desmethylnoralfentanil Glucuronide (AM6 Glucuronide) + Water -> Desmethylnoralfentanil (AM6) + D-glucuronate + proton in the cytosol. Desmethylnoralfentanil Glucuronide (AM6 Glucuronide) beta-glucuronidase, encoded by 1005499.3.2072_56.peg or 1005499.3.2073_56.peg.
- Carboxylamiodarone Glucuronide (M19) + Water -> Carboxylamiodarone (M12) + D-glucuronate + proton in the cytosol. Carboxylamiodarone Glucuronide (M19) beta-glucuronidase, encoded by 1005499.3.2072_56.peg or 1005499.3.2073_56.peg.
- Amiodarone Glucuronide (M16) + Water -> Amiodarone + D-glucuronate + proton in the cytosol. Amiodarone Glucuronide (M16) beta-glucuronidase, encoded by 1005499.3.2072_56.peg or 1005499.3.2073_56.peg.
- Amantadine M6 Glucuronide + Water -> Oxidation Product Of M3 M6 + D-glucuronate in the cytosol. Amantadine M6 Glucuronide beta-glucuronidase, encoded by 1005499.3.2072_56.peg or 1005499.3.2073_56.peg.
- 4-Aminobenzoylglycine Glucuronide + Water -> 4-Aminobenzoylglycine + D-glucuronate in the cytosol. 4-Aminobenzoylglycine Glucuronide beta-glucuronidase, encoded by 1005499.3.2072_56.peg or 1005499.3.2073_56.peg.
- atorvastatin-acyl-glucuronide / G2 -> atorvastatin-lactone + D-glucuronate in the cytosol. atorvastatin-acyl-glucuronide / G2 beta-glucuronidase, encoded by 1005499.3.2072_56.peg or 1005499.3.2073_56.peg.
- atorvastatin-ether-glucuronide -G1 + 2 Water -> atorvastatin-acid + 2 D-glucuronate in the cytosol. atorvastatin-ether-glucuronide -G1 beta-glucuronidase, encoded by 1005499.3.2072_56.peg or 1005499.3.2073_56.peg.
- atorvastatin-lactone-ether-glucuronide / G3 + Water -> atorvastatin-lactone + D-glucuronate in the cytosol. atorvastatin-lactone-ether-glucuronide / G3 beta-glucuronidase, encoded by 1005499.3.2072_56.peg or 1005499.3.2073_56.peg.
- Bis-(P-Hydroxy-Phenyl)-Pyridyl-2-Methane Glucuronide + Water -> (Bis-(P-Hydroxyphenyl)-Pyridyl-2-Methane + D-glucuronate + proton in the cytosol. Bis-(P-Hydroxy-Phenyl)-Pyridyl-2-Methane Glucuronide beta-glucuronidase, encoded by 1005499.3.2072_56.peg or 1005499.3.2073_56.peg.
- BILR M10 + Water -> BILR 355 + D-glucuronate + proton in the cytosol. BILR M10 beta-glucuronidase, encoded by 1005499.3.2072_56.peg or 1005499.3.2073_56.peg.
- BILR M12 + Water -> BILR M7 + D-glucuronate + proton in the cytosol. BILR M12 beta-glucuronidase, encoded by 1005499.3.2072_56.peg or 1005499.3.2073_56.peg.
- BILR M15 + Water -> BILR M14 + D-glucuronate + proton in the cytosol. BILR M15 beta-glucuronidase, encoded by 1005499.3.2072_56.peg or 1005499.3.2073_56.peg.
- BILR M16 + Water -> BILR 355 + D-glucuronate + proton in the cytosol. BILR M16 beta-glucuronidase, encoded by 1005499.3.2072_56.peg or 1005499.3.2073_56.peg.
- Bosentan Glucuronide + Water -> Bosentan + D-glucuronate + proton in the cytosol. Bosentan Glucuronide beta-glucuronidase, encoded by 1005499.3.2072_56.peg or 1005499.3.2073_56.peg.
- Benzoic Acid Glucuronide + Water -> benzoate + D-glucuronate + proton in the cytosol. Benzoic Acid Glucuronide beta-glucuronidase, encoded by 1005499.3.2072_56.peg or 1005499.3.2073_56.peg.
- Chloramphenicol [periplasm] + proton [cytosol] + Nicotinamide adenine dinucleotide phosphate - reduced [cytosol] <-> Water [cytosol] + Nicotinamide adenine dinucleotide phosphate [cytosol] + Nitrosochloramphenicol [periplasm]. Chloramphenicol Microbiota nitroreduction, periplasmatic, no gene assigned.
- S-carboxy ibuprofen glucuronide + Water -> S-carboxy ibuprofen + D-glucuronate + proton in the cytosol. S-carboxy ibuprofen beta-glucuronidase, encoded by 1005499.3.2072_56.peg or 1005499.3.2073_56.peg.
- Carbamazepine Glucuronide + Water -> Carbamazepine + D-glucuronate in the cytosol. Carbamazepine Glucuronide beta-glucuronidase, encoded by 1005499.3.2072_56.peg or 1005499.3.2073_56.peg.
- 4 proton [cytosol] + 0.5 O2 [cytosol] + Ubiquinol-8 [cytosol] -> Water [cytosol] + 4 proton [periplasm] + Ubiquinone-8 [cytosol]. Cytochrome Cbb3 oxidase (Ubiquinol), periplasmatic, no gene assigned.
- CD6168 Glucuronide + Water -> CD6168 + D-glucuronate + 2 proton in the cytosol. CD6168 Glucuronide beta-glucuronidase, encoded by 1005499.3.2072_56.peg or 1005499.3.2073_56.peg.
- Chloramphenicol 3-Glucuronide + Water -> Chloramphenicol + D-glucuronate in the cytosol. Chloramphenicol 3-Glucuronide beta-glucuronidase, encoded by 1005499.3.2072_56.peg or 1005499.3.2073_56.peg.
- Carboxycelecoxib Glucuronide + Water -> Carboxycelecoxib + D-glucuronate + proton in the cytosol. Carboxycelecoxib Glucuronide beta-glucuronidase, encoded by 1005499.3.2072_56.peg or 1005499.3.2073_56.peg.
- Celecoxib Glucuronide + Water -> Celecoxib + D-glucuronate in the cytosol. Celecoxib Glucuronide beta-glucuronidase, encoded by 1005499.3.2072_56.peg or 1005499.3.2073_56.peg.
- Clopidogrel Acyl-Beta-D-Glucuronide + Water -> Clopidogrel Carboxylic Acid + D-glucuronate in the cytosol. Clopidogrel Acyl-Beta-D-Glucuronide beta-glucuronidase, encoded by 1005499.3.2072_56.peg or 1005499.3.2073_56.peg.
- cerivastatin-M1-glucuronide + Water -> cerivastatin-M1 + D-glucuronate in the cytosol. cerivastatin-M1-glucuronide beta-glucuronidase, encoded by 1005499.3.2072_56.peg or 1005499.3.2073_56.peg.
- cerivastatin-M23-glucuronide + Water -> cerivastatin-M23 + D-glucuronate in the cytosol. cerivastatin-M23-glucuronide beta-glucuronidase, encoded by 1005499.3.2072_56.peg or 1005499.3.2073_56.peg.
- Clonazepam [periplasm] + 3 proton [cytosol] + 3 Nicotinamide adenine dinucleotide phosphate - reduced [cytosol] <-> 7-Aminoclonazepam [periplasm] + 2 Water [cytosol] + 3 Nicotinamide adenine dinucleotide phosphate [cytosol]. Clonazepam Microbiota nitroreduction, periplasmatic, no gene assigned.
- Deaminated Amiodarone Glucuronide (M14) + Water -> Deaminated Amiodarone (M5) + D-glucuronate in the cytosol. Deaminated Amiodarone Glucuronide (M14) beta-glucuronidase, encoded by 1005499.3.2072_56.peg or 1005499.3.2073_56.peg.
- Diclofenac Acyl Glucuronide + Water -> Diclofenac + D-glucuronate + proton in the cytosol. Diclofenac Acyl Glucuronide beta-glucuronidase, encoded by 1005499.3.2072_56.peg or 1005499.3.2073_56.peg.
- Di-N-Desethylamiodarone Glucuronide Conjugate (DDEA_Glc) + Water -> Di-N-Desethylamiodarone (DDEA) + D-glucuronate in the cytosol. Di-N-Desethylamiodarone Glucuronide Conjugate (DDEA_Glc) beta-glucuronidase, encoded by 1005499.3.2072_56.peg or 1005499.3.2073_56.peg.
- Desmethylastemozole Glucuronide + Water -> Desmethylastemizole + D-glucuronate in the cytosol. Desmethylastemozole Glucuronide beta-glucuronidase, encoded by 1005499.3.2072_56.peg or 1005499.3.2073_56.peg.
- Digoxin 16-Glucuronide + Water -> Digoxin + D-glucuronate + proton in the cytosol. Digoxin 16-Glucuronide beta-glucuronidase, encoded by 1005499.3.2072_56.peg or 1005499.3.2073_56.peg.
- Deleobuvir Glucuronide + Water -> Deleobuvir + D-glucuronate + 2 proton in the cytosol. Deleobuvir Glucuronide beta-glucuronidase, encoded by 1005499.3.2072_56.peg or 1005499.3.2073_56.peg.
- Donepezil Metabolite M11 + Water -> 6-O-Desmethyldonepezil + D-glucuronate in the cytosol. Donepezil Metabolite M11 beta-glucuronidase, encoded by 1005499.3.2072_56.peg or 1005499.3.2073_56.peg.
- Donepezil Metabolite M12 + Water -> 5-O-Desmethyl Donepezil + D-glucuronate in the cytosol. Donepezil Metabolite M12 beta-glucuronidase, encoded by 1005499.3.2072_56.peg or 1005499.3.2073_56.peg.
- Donepezil Metabolite M13 + Water -> Donepezil Metabolite M9 + D-glucuronate in the cytosol. Donepezil Metabolite M13 beta-glucuronidase, encoded by 1005499.3.2072_56.peg or 1005499.3.2073_56.peg.
- Donepezil Metabolite M14 + Water -> Donepezil Metabolite M9 + D-glucuronate in the cytosol. Donepezil Metabolite M14 beta-glucuronidase, encoded by 1005499.3.2072_56.peg or 1005499.3.2073_56.peg.
- Etravarine Dihydroxylated Glucuronide + Water -> Etravarine Dihydroxylated (M4, M5, M6) + D-glucuronate + proton in the cytosol. Etravarine Dihydroxylated Glucuronide beta-glucuronidase, encoded by 1005499.3.2072_56.peg or 1005499.3.2073_56.peg.
- Dihydroxyvoriconazole Glucuronide + Water -> Dihydroxyvoriconazole + D-glucuronate + proton in the cytosol. Dihydroxyvoriconazole Glucuronide beta-glucuronidase, encoded by 1005499.3.2072_56.peg or 1005499.3.2073_56.peg.
- Dextrorphan O-Glucuronide + Water -> Dextrorphan + D-glucuronate + proton in the cytosol. Dextrorphan O-Glucuronide beta-glucuronidase, encoded by 1005499.3.2072_56.peg or 1005499.3.2073_56.peg.
- Efavirenz Glucuronide + Water -> Efavirenz + D-glucuronate + proton in the cytosol. Efavirenz Glucuronide beta-glucuronidase, encoded by 1005499.3.2072_56.peg or 1005499.3.2073_56.peg.
- Eltrombopag Glucuronide (M2) + Water -> Eltrombopag + D-glucuronate + proton in the cytosol. Eltrombopag Glucuronide (M2) beta-glucuronidase, encoded by 1005499.3.2072_56.peg or 1005499.3.2073_56.peg.
- Eltrombopag M4 (Glucuronide Conjugate) + Water -> D-glucuronate + proton + Sb_Y (Intermediate Of M4) in the cytosol. Eltrombopag M4 (Glucuronide Conjugate) beta-glucuronidase, encoded by 1005499.3.2072_56.peg or 1005499.3.2073_56.peg.
- 17beta-estradiol 3-glucosiduronic acid + Water -> Estradiol c + D-glucuronate + proton in the cytosol. Estradiol-17-glucuronide beta-glucuronidase, encoded by 1005499.3.2072_56.peg or 1005499.3.2073_56.peg.
- 16-Glucuronide-estriol + Water -> Estriol c + D-glucuronate + proton in the cytosol. Estriol-16-glucuronide beta-glucuronidase, encoded by 1005499.3.2072_56.peg or 1005499.3.2073_56.peg.
- estrone 3-glucosiduronic acid + Water -> Estrone cytosol + D-glucuronate + proton in the cytosol. Estrone-3-glucuronide beta-glucuronidase, encoded by 1005499.3.2072_56.peg or 1005499.3.2073_56.peg.
- Ezetimibe Glucuronide + Water -> Ezetimibe + D-glucuronate in the cytosol. Ezetimibe Glucuronide beta-glucuronidase, encoded by 1005499.3.2072_56.peg or 1005499.3.2073_56.peg.
- 5-Fluorocytosine + Water + proton -> 5-Fluorouracil + Ammonium in the cytosol. Cytosine Deaminase (5-Fluorocytosine), encoded by 1005499.3.428.peg.
- 5-Fluorocytosine + Water + proton -> 5-Fluorouracil + Ammonium in the periplasm. Cytosine Deaminase (5-Fluorocytosine), periplasmatic, no gene assigned.
- fluvstatin-glucuronide + Water -> fluvastatin + D-glucuronate in the cytosol. fluvstatin-glucuronide beta-glucuronidase, encoded by 1005499.3.2072_56.peg or 1005499.3.2073_56.peg.
- des-isopropyl-dihydro-fluvastatin-tetranor-glucuronide + Water -> des-isopropyl-dihydro-fluvastatin-tetranor + D-glucuronate in the cytosol. des-isopropyl-dihydro-fluvastatin-tetranor-glucuronide beta-glucuronidase, encoded by 1005499.3.2072_56.peg or 1005499.3.2073_56.peg.
- Galantamine Glucuronide + Water -> D-glucuronate + Galantamine in the cytosol. Galantamine Glucuronide beta-glucuronidase, encoded by 1005499.3.2072_56.peg or 1005499.3.2073_56.peg.
- Gemfibrozil 1-O-Beta-Glucuronide + Water -> D-glucuronate + Gemfibrozil + proton in the cytosol. Gemfibrozil 1-O-Beta-Glucuronide beta-glucuronidase, encoded by 1005499.3.2072_56.peg or 1005499.3.2073_56.peg.
- M3 Glucuronide + Water -> D-glucuronate + Gemfibrozil M3 (Benzoic Acid Metabolite) + proton in the cytosol. M3 Glucuronide beta-glucuronidase, encoded by 1005499.3.2072_56.peg or 1005499.3.2073_56.peg.
- M2 Glucuronide + Water -> D-glucuronate + Gemfibrozil M2 (Benzyl Alcohol Metabolite) + proton in the cytosol. M2 Glucuronide beta-glucuronidase, encoded by 1005499.3.2072_56.peg or 1005499.3.2073_56.peg.